A KEGG organism pathway
Organism: Mannheimia varigena USDA-ARS-USMARC-1388 (Prokaryotes > Bacteria > other Gammaproteobacteria > Mannheimia)
The steps and any description are KEGG's general ones. This genome's genes are matched to them by orthology.
Only part of this genome's gene assignments is listed here.

Reaction sequence 1 (genes listed for only part of it):
Step 1: D-Glucose 1-phosphate => UDP-glucose. UTP + D-Glucose 1-phosphate <=> Diphosphate + UDP-glucose (R00289, EC 2.7.7.9). Catalysed by UTP--glucose-1-phosphate uridylyltransferase: X875_10060.
Step 2: UDP-glucose => Amylose. Reaction R00292.
Step 3: From the substrate of step 1: D-Glucose 1-phosphate => ADP-glucose. ATP + D-Glucose 1-phosphate <=> Diphosphate + ADP-glucose (R00948, EC 2.7.7.27). Catalysed by glucose-1-phosphate adenylyltransferase: X875_12960.
Step 4: ADP-glucose => Amylose. Reaction R02421.
Step 5: Amylose <=> Starch (R02110, EC 2.4.1.18). Catalysed by 1,4-alpha-glucan branching enzyme: X875_12980.

Further reactions:
- Starch => D-Glucose 1-phosphate. Starch + Orthophosphate <=> Amylose + D-Glucose 1-phosphate (R02111, EC 2.4.1.1). Catalysed by 4-alpha-glucanotransferase: X875_5130.
- D-Glucose 6-phosphate <=> D-Fructose 6-phosphate (R00771, EC 5.3.1.9). Catalysed by glucose-6-phosphate isomerase: X875_5380.
- alpha,alpha-Trehalose => alpha,alpha'-Trehalose 6-phosphate. alpha,alpha-Trehalose + Protein N(pi)-phospho-L-histidine <=> alpha,alpha'-Trehalose 6-phosphate + Protein histidine (R02780, EC 2.7.1.201). Catalysed by sugar PTS system EIIA component: X875_17970.
- 6-Phospho-beta-D-glucosyl-(1,4)-D-glucose => D-Glucose 6-phosphate + D-Glucose. 6-Phospho-beta-D-glucosyl-(1,4)-D-glucose + H2O <=> D-Glucose + D-Glucose 6-phosphate (R00839, EC 3.2.1.86). Catalysed by 6-phospho-beta-glucosidase: X875_19130.
- Maltose => Maltose 6'-phosphate. Protein N(pi)-phospho-L-histidine + Maltose <=> Protein histidine + Maltose 6'-phosphate (R04111, EC 2.7.1.208). Catalysed by sugar PTS system EIIA component: X875_17970.
- Maltose => D-Glucose + Amylose. Amylose + n D-Glucose <=> n Maltose (R05196, EC 2.4.1.25). Catalysed by 4-alpha-glucanotransferase: X875_5130.
- Sucrose => D-Glucose + D-Fructose. Sucrose + H2O <=> D-Fructose + D-Glucose (R00801, EC 3.2.1.26). Catalysed by beta-fructofuranosidase: X875_17940.
- D-Fructose => D-Fructose 6-phosphate. ATP + D-Fructose <=> ADP + D-Fructose 6-phosphate (R00760, EC 2.7.1.4). Catalysed by fructokinase: X875_17950.
- Sucrose => Sucrose 6-phosphate. Sucrose + Protein N(pi)-phospho-L-histidine <=> Sucrose 6-phosphate + Protein histidine (R00811, EC 2.7.1.211). Catalysed by sucrose PTS system EIIBCA or EIIBC component: X875_18020.
- Sucrose 6-phosphate => D-Fructose + D-Glucose 6-phosphate. Sucrose 6-phosphate + H2O <=> D-Fructose + D-Glucose 6-phosphate (R03921, EC 3.2.1.26). Catalysed by beta-fructofuranosidase: X875_17940.

The pathway described above: Starch and sucrose metabolism - Mannheimia varigena USDA-ARS-USMARC-1388
KEGG pathway mve00500
Class: Metabolism > Carbohydrate metabolism

Modules complete in this genome:
- Glycogen biosynthesis, glucose-1P => glycogen/starch (M00854)
